Glyoxylate and dicarboxylate metabolism in Lactiplantibacillus plantarum
Subsystem of Lactobacillus plantarum strain B21 (Tjmoutinho/Lactobacillus), a genome-scale metabolic model of Lactiplantibacillus plantarum. It holds 7 reactions and 7 genes.
The model file names no subsystems; reactions are grouped by the subsystem or pathway that their identifiers have in BiGG, VMH, KEGG or MetaCyc, so a group may be only a fragment of its pathway.

1. (R)-Glycerate:NAD+ oxidoreductase, EC 1.1.1.60
   NAD + Glycerate ⇌ NADH + H+ + Tartronate semialdehyde  (cytosol)
   Genes: 1590_._144_._peg_._2233 or 1590_._144_._peg_._2233

2. (R)-Glycerate:NADP+ oxidoreductase, EC 1.1.1.60
   NADP + Glycerate ⇌ NADPH + H+ + Tartronate semialdehyde  (cytosol)
   Genes: 1590_._144_._peg_._2233 or 1590_._144_._peg_._2233

3. (R,R)-tartrate hydro-lyase (oxaloacetate-forming), EC 4.2.1.32
   Tartrate → H2O + Oxaloacetate  (cytosol)
   Genes: 1590_._144_._peg_._942 or 1590_._144_._peg_._943

4. Glycolate:NADP+ oxidoreductase, EC 1.1.1.26, 1.1.1.79
   NADP + Glycolate ⇌ NADPH + Glyoxalate + H+  (cytosol)
   Genes: 1590_._144_._peg_._656 and 1590_._144_._peg_._656

5. Glycolate:NAD+ oxidoreductase, EC 1.1.1.26, 1.1.1.29, 1.1.99.14
   NAD + Glycolate ⇌ NADH + Glyoxalate + H+  (cytosol)
   Genes: (1590_._144_._peg_._656 and 1590_._144_._peg_._656) or 1590_._144_._peg_._656

6. glycine synthase, EC 1.4.4.2, 1.8.1.4, 2.1.2.10
   NAD + Glycine + Tetrahydrofolate ⇌ NADH + CO2 + NH3 + 5-10-Methylenetetrahydrofolate  (cytosol)
   Genes: 1590_._144_._peg_._2369

7. hydroxypyruvate carboxy-lyase (glycolaldehyde-forming), EC 4.1.1.40
   H+ + Hydroxypyruvate ⇌ CO2 + Glycolaldehyde  (cytosol)
   Genes: 1590_._144_._peg_._2486 or 1590_._144_._peg_._2720

Genes: 1590_._144_._peg_._2233, 1590_._144_._peg_._942, 1590_._144_._peg_._943, 1590_._144_._peg_._656, 1590_._144_._peg_._2369, 1590_._144_._peg_._2486, 1590_._144_._peg_._2720